Ether lipid metabolism in Acinetobacter baumannii D1279779
Subsystem of Path2Models BMID000000142394, a genome-scale metabolic model of Acinetobacter baumannii D1279779. It holds 6 reactions and 3 genes.
The model assigns no subsystems; reactions are grouped by the KEGG pathway of their KEGG reaction, so a group may be only a fragment of its pathway. Arrows are two-way because the pipeline did not curate directions.

reaction | equation | compartment | EC | gene rule | PMID
MNXR47457_i: Plasmanylcholine 2-acylhydrolase | 1-alkyl-sn-glycero-3-phosphocholine + fatty acid anion ⇌ 2-acyl-1-alkyl-sn-glycero-3-phosphocholine + H2O | intracellular | 3.1.1.4 | ABD1_19410 | -
MNXR7814_i: Acyl-CoA:1-alkyl-sn-glycero-3-phosphocholine O-acyltransferase | 1-alkyl-sn-glycero-3-phosphocholine + acyl-CoA ⇌ CoA + 2-acyl-1-alkyl-sn-glycero-3-phosphocholine | intracellular | 2.3.1.23, 2.3.1.63 | ABD1_19410 | -
MNXR36416_i: Plasmenylethanolamine 2-acylhydrolase | 1-(alk-1-enyl)-sn-glycero-3-phosphoethanolamine + fatty acid anion ⇌ 1-(alk-1-enyl)-2-acyl-sn-glycero-3-phosphoethanolamine + H2O | intracellular | 3.1.1.4 | ABD1_19410 | -
MNXR17265_i: Plasmenylethanolamine ethanolamine phosphohydrolase | H(+) + phosphoethanolamine + 1-O-(alk-1-enyl)-2-O-acylglycerol ⇌ 1-(alk-1-enyl)-2-acyl-sn-glycero-3-phosphoethanolamine + H2O | intracellular | 3.1.4.3 | ABD1_00420 or ABD1_20510 | -
MNXR26371_i: Acyl-CoA:1-alkenylglycerophosphoethanolamine O-acyltransferase | CoA + 1-(alk-1-enyl)-2-acyl-sn-glycero-3-phosphoethanolamine ⇌ acyl-CoA + 1-(alk-1-enyl)-sn-glycero-3-phosphoethanolamine | intracellular | 2.3.1.121 | ABD1_19410 | -
MNXR17268_i: R07384 | H(+) + 1-(alk-1-enyl)-2-acyl-sn-glycero-3-phosphoethanolamine + CMP ⇌ 1-O-(alk-1-enyl)-2-O-acylglycerol + CDP-ethanolamine(1-) | intracellular | 2.7.8.1 | ABD1_00420 or ABD1_20510 | -

Genes: ABD1_19410, ABD1_00420, ABD1_20510